AGORA2 Escherichia coli KTE26: Transport, periplasmatic (part 4 of 6)
Organism: Escherichia coli KTE26
1155 reactions.

- glycine betaine [extracellular space] <-> glycine betaine [periplasm]. glycine betaine diffusion extracellular to periplasm, no gene assigned.
- ATP [cytosol] + glycine betaine [periplasm] + H2O [cytosol] -> ADP [cytosol] + glycine betaine [cytosol] + H+ [cytosol] + phosphate [cytosol]. Glycine betaine transport via ABC system, periplasmatic, no gene assigned.
- glycine betaine [periplasm] + H+ [periplasm] <-> glycine betaine [cytosol] + H+ [cytosol]. Glycine betaine transport via proton symport, reversible, periplasmatic, no gene assigned.
- Glycerol 3-phosphate [extracellular space] <-> Glycerol 3-phosphate [periplasm]. Glycerol 3-phosphate diffusion extracellular to periplasm, no gene assigned.
- ATP [cytosol] + Glycerol 3-phosphate [periplasm] + H2O [cytosol] -> ADP [cytosol] + Glycerol 3-phosphate [cytosol] + H+ [cytosol] + phosphate [cytosol]. sn-Glycerol 3-phosphate transport via ABC system, periplasmatic (EC 3.6.3.20), no gene assigned.
- Glycerol 3-phosphate [periplasm] + H+ [periplasm] -> Glycerol 3-phosphate [cytosol] + H+ [cytosol]. glycerol-3-phosphate transport in via proton symport irreversible, periplasmatic, no gene assigned.
- glycolate [extracellular space] <-> glycolate [periplasm]. glycolate diffusion extracellular to periplasm, no gene assigned.
- glycolate [periplasm] + H+ [periplasm] <-> glycolate [cytosol] + H+ [cytosol]. glycolate transport via proton symport, reversible, periplasmatic, no gene assigned.
- Gly-Cys [extracellular space] <-> Gly-Cys [periplasm]. Gly-Cys diffusion extracellular to periplasm, no gene assigned.
- ATP [cytosol] + Gly-Cys [periplasm] + H2O [cytosol] -> ADP [cytosol] + Gly-Cys [cytosol] + H+ [cytosol] + phosphate [cytosol]. Gly-Cys ABC transporter, periplasmatic, no gene assigned.
- Glycerol [extracellular space] <-> Glycerol [periplasm]. Glycerol diffusion extracellular to periplasm, no gene assigned.
- Glycerol [cytosol] <-> Glycerol [periplasm]. Glycerol Transport via Channel, periplasmatic, no gene assigned.
- Glycyl-L-glutamine [extracellular space] <-> Glycyl-L-glutamine [periplasm]. Glycyl-L-glutamine diffusion extracellular to periplasm, no gene assigned.
- ATP [cytosol] + Glycyl-L-glutamine [periplasm] + H2O [cytosol] -> ADP [cytosol] + Glycyl-L-glutamine [cytosol] + H+ [cytosol] + phosphate [cytosol]. Glycyl-L-glutamine transport via ABC system, periplasmatic, no gene assigned.
- Glycyl-L-glutamate [extracellular space] <-> Glycyl-L-glutamate [periplasm]. Glycyl-L-glutamate diffusion extracellular to periplasm, no gene assigned.
- ATP [cytosol] + Glycyl-L-glutamate [periplasm] + H2O [cytosol] -> ADP [cytosol] + Glycyl-L-glutamate [cytosol] + H+ [cytosol] + phosphate [cytosol]. Glycyl-L-glutamate transport via ABC system, periplasmatic, no gene assigned.
- Glycylleucine [extracellular space] <-> Glycylleucine [periplasm]. Glycylleucine diffusion extracellular to periplasm, no gene assigned.
- Glycylleucine [periplasm] + H+ [periplasm] -> Glycylleucine [cytosol] + H+ [cytosol]. Transport of Glycylleucine by the Apical Pept1 Amino Acid Transporters, periplasmatic, no gene assigned.
- Glycyl-L-methionine [extracellular space] <-> Glycyl-L-methionine [periplasm]. Glycyl-L-methionine diffusion extracellular to periplasm, no gene assigned.
- ATP [cytosol] + Glycyl-L-methionine [periplasm] + H2O [cytosol] -> ADP [cytosol] + Glycyl-L-methionine [cytosol] + H+ [cytosol] + phosphate [cytosol]. Glycyl-L-methionine transport via ABC system, periplasmatic, no gene assigned.
- Glycylphenylalanine [extracellular space] <-> Glycylphenylalanine [periplasm]. Glycylphenylalanine diffusion extracellular to periplasm, no gene assigned.
- ATP [cytosol] + Glycylphenylalanine [periplasm] + H2O [cytosol] -> ADP [cytosol] + Glycylphenylalanine [cytosol] + H+ [cytosol] + phosphate [cytosol]. Glycyl-L-phenylalanine transport via ABC system, periplasmatic, no gene assigned.
- Glycylproline [extracellular space] <-> Glycylproline [periplasm]. Glycylproline diffusion extracellular to periplasm, no gene assigned.
- ATP [cytosol] + Glycylproline [periplasm] + H2O [cytosol] -> ADP [cytosol] + Glycylproline [cytosol] + H+ [cytosol] + phosphate [cytosol]. Glycyl-L-proline transport via ABC system, periplasmatic, no gene assigned.
- Glycyl-L-tyrosine [extracellular space] <-> Glycyl-L-tyrosine [periplasm]. Glycyl-L-tyrosine diffusion extracellular to periplasm, no gene assigned.
- ATP [cytosol] + Glycyl-L-tyrosine [periplasm] + H2O [cytosol] -> ADP [cytosol] + Glycyl-L-tyrosine [cytosol] + H+ [cytosol] + phosphate [cytosol]. Glycyl-L-tyrosine transport via ABC system, periplasmatic, no gene assigned.
- Glycine [extracellular space] <-> Glycine [periplasm]. Glycine diffusion extracellular to periplasm, no gene assigned.
- Glycine [periplasm] + H+ [periplasm] <-> Glycine [cytosol] + H+ [cytosol]. Glycine Reversible Transport via Proton Symport, periplasmatic, no gene assigned.
- Gemfibrozil 1-O-Beta-Glucuronide [extracellular space] <-> Gemfibrozil 1-O-Beta-Glucuronide [periplasm]. Gemfibrozil 1-O-Beta-Glucuronide diffusion extracellular to periplasm, no gene assigned.
- Gemfibrozil 1-O-Beta-Glucuronide [periplasm] + H+ [periplasm] -> Gemfibrozil 1-O-Beta-Glucuronide [cytosol] + H+ [cytosol]. Glucuronate transport in via proton symport Gemfibrozil 1-O-Beta-Glucuronide, periplasmatic, no gene assigned.
- M3 Glucuronide [extracellular space] <-> M3 Glucuronide [periplasm]. M3 Glucuronide diffusion extracellular to periplasm, no gene assigned.
- M3 Glucuronide [periplasm] + H+ [periplasm] -> M3 Glucuronide [cytosol] + H+ [cytosol]. Glucuronate transport in via proton symport M3 Glucuronide, periplasmatic, no gene assigned.
- Gemfibrozil M3 (Benzoic Acid Metabolite) [cytosol] -> Gemfibrozil M3 (Benzoic Acid Metabolite) [periplasm]. beta-glucuronidase reaction product export Gemfibrozil M3 (Benzoic Acid Metabolite), periplasmatic, no gene assigned.
- Gemfibrozil M3 (Benzoic Acid Metabolite) [extracellular space] <-> Gemfibrozil M3 (Benzoic Acid Metabolite) [periplasm]. Gemfibrozil M3 (Benzoic Acid Metabolite) diffusion extracellular to periplasm, no gene assigned.
- M2 Glucuronide [extracellular space] <-> M2 Glucuronide [periplasm]. M2 Glucuronide diffusion extracellular to periplasm, no gene assigned.
- M2 Glucuronide [periplasm] + H+ [periplasm] -> M2 Glucuronide [cytosol] + H+ [cytosol]. Glucuronate transport in via proton symport M2 Glucuronide, periplasmatic, no gene assigned.
- Gemfibrozil M2 (Benzyl Alcohol Metabolite) [cytosol] -> Gemfibrozil M2 (Benzyl Alcohol Metabolite) [periplasm]. beta-glucuronidase reaction product export Gemfibrozil M2 (Benzyl Alcohol Metabolite), periplasmatic, no gene assigned.
- Gemfibrozil M2 (Benzyl Alcohol Metabolite) [extracellular space] <-> Gemfibrozil M2 (Benzyl Alcohol Metabolite) [periplasm]. Gemfibrozil M2 (Benzyl Alcohol Metabolite) diffusion extracellular to periplasm, no gene assigned.
- M1 Glucuronide [extracellular space] <-> M1 Glucuronide [periplasm]. M1 Glucuronide diffusion extracellular to periplasm, no gene assigned.
- M1 Glucuronide [periplasm] + H+ [periplasm] -> M1 Glucuronide [cytosol] + H+ [cytosol]. Glucuronate transport in via proton symport M1 Glucuronide, periplasmatic, no gene assigned.
- Gemfibrozil M1 (4-Ring Hydroxylated Metabolite) [cytosol] -> Gemfibrozil M1 (4-Ring Hydroxylated Metabolite) [periplasm]. beta-glucuronidase reaction product export Gemfibrozil M1 (4-Ring Hydroxylated Metabolite), periplasmatic, no gene assigned.
- Gemfibrozil M1 (4-Ring Hydroxylated Metabolite) [extracellular space] <-> Gemfibrozil M1 (4-Ring Hydroxylated Metabolite) [periplasm]. Gemfibrozil M1 (4-Ring Hydroxylated Metabolite) diffusion extracellular to periplasm, no gene assigned.
- Gemfibrozil [cytosol] -> Gemfibrozil [periplasm]. beta-glucuronidase reaction product export Gemfibrozil, periplasmatic, no gene assigned.
- Gemfibrozil [extracellular space] <-> Gemfibrozil [periplasm]. Gemfibrozil diffusion extracellular to periplasm, no gene assigned.
- Guanosine [extracellular space] <-> Guanosine [periplasm]. Guanosine diffusion extracellular to periplasm, no gene assigned.
- Guanosine [periplasm] + H+ [periplasm] <-> Guanosine [cytosol] + H+ [cytosol]. Guanosine Transport in via Proton Symport Reversible, periplasmatic, no gene assigned.
- glucuronide-thiomethyl-acetaminophen conjugate [extracellular space] <-> glucuronide-thiomethyl-acetaminophen conjugate [periplasm]. glucuronide-thiomethyl-acetaminophen conjugate diffusion extracellular to periplasm, no gene assigned.
- glucuronide-thiomethyl-acetaminophen conjugate [periplasm] + H+ [periplasm] -> glucuronide-thiomethyl-acetaminophen conjugate [cytosol] + H+ [cytosol]. Glucuronate transport in via proton symport glucuronide-thiomethyl-acetaminophen conjugate, periplasmatic, no gene assigned.
- H2O [extracellular space] <-> H2O [periplasm]. Water diffusion extracellular to periplasm, no gene assigned.
- H2O [periplasm] <-> H2O [cytosol]. H2O Transport via Diffusion, periplasmatic, no gene assigned.
- Hydrogen [cytosol] <-> Hydrogen [periplasm]. hydrogen transport, periplasmatic, no gene assigned.
- Hydrogen [extracellular space] <-> Hydrogen [periplasm]. Hydrogen diffusion extracellular to periplasm, no gene assigned.
- Hexadecanoate (n-C16:0) [extracellular space] <-> Hexadecanoate (n-C16:0) [periplasm]. Hexadecanoate (n-C16:0) diffusion extracellular to periplasm, no gene assigned.
- H+ [periplasm] + Hexadecanoate (n-C16:0) [periplasm] -> H+ [cytosol] + Hexadecanoate (n-C16:0) [cytosol]. Hexadecanoate transport via proton symport, periplasmatic, no gene assigned.
- hexanesulfonate [extracellular space] <-> hexanesulfonate [periplasm]. hexanesulfonate diffusion extracellular to periplasm, no gene assigned.
- ATP [cytosol] + H2O [cytosol] + hexanesulfonate [periplasm] -> ADP [cytosol] + H+ [cytosol] + hexanesulfonate [cytosol] + phosphate [cytosol]. hexanesulfonate transport via ABC system, periplasmatic, no gene assigned.
- ATP [cytosol] + H2O [cytosol] + Hg2+ [cytosol] -> ADP [cytosol] + H+ [cytosol] + Hg2+ [periplasm] + phosphate [cytosol]. Mercury (Hg+2) ABC transporter, periplasmatic, no gene assigned.
- Hg2+ [extracellular space] <-> Hg2+ [periplasm]. Hg2+ diffusion extracellular to periplasm, no gene assigned.
- L-histidine [extracellular space] <-> L-histidine [periplasm]. L-histidine diffusion extracellular to periplasm, no gene assigned.
- L-histidine [cytosol] <-> L-histidine [periplasm]. Transport of L-Histidine by Y+ Transporter, periplasmatic, no gene assigned.
- ATP [cytosol] + H2O [cytosol] + L-histidine [periplasm] -> ADP [cytosol] + H+ [cytosol] + L-histidine [cytosol] + phosphate [cytosol]. L-histidine transport via ABC system, periplasmatic (EC 3.6.3.21), no gene assigned.
- H+ [periplasm] + L-histidine [periplasm] -> H+ [cytosol] + L-histidine [cytosol]. L histidine transport in via proton symport, periplasmatic, no gene assigned.
- Hesperetin 3,7-Diglucuronide [extracellular space] <-> Hesperetin 3,7-Diglucuronide [periplasm]. Hesperetin 3,7-Diglucuronide diffusion extracellular to periplasm, no gene assigned.
- H+ [periplasm] + Hesperetin 3,7-Diglucuronide [periplasm] -> H+ [cytosol] + Hesperetin 3,7-Diglucuronide [cytosol]. Glucuronate transport in via proton symport Hesperetin 3 7-Diglucuronide, periplasmatic, no gene assigned.
- Hesperetin 3-O-Glucuronide 7-Sulfate [extracellular space] <-> Hesperetin 3-O-Glucuronide 7-Sulfate [periplasm]. Hesperetin 3-O-Glucuronide 7-Sulfate diffusion extracellular to periplasm, no gene assigned.
- H+ [periplasm] + Hesperetin 3-O-Glucuronide 7-Sulfate [periplasm] -> H+ [cytosol] + Hesperetin 3-O-Glucuronide 7-Sulfate [cytosol]. Glucuronate transport in via proton symport Hesperetin 3-O-Glucuronide 7-Sulfate, periplasmatic, no gene assigned.
- Hesperetin 3-O-Glucuronide (Aglycone Of Hesperidin) [extracellular space] <-> Hesperetin 3-O-Glucuronide (Aglycone Of Hesperidin) [periplasm]. Hesperetin 3-O-Glucuronide (Aglycone Of Hesperidin) diffusion extracellular to periplasm, no gene assigned.
- H+ [periplasm] + Hesperetin 3-O-Glucuronide (Aglycone Of Hesperidin) [periplasm] -> H+ [cytosol] + Hesperetin 3-O-Glucuronide (Aglycone Of Hesperidin) [cytosol]. Glucuronate transport in via proton symport Hesperetin 3-O-Glucuronide (Aglycone Of Hesperidin), periplasmatic, no gene assigned.
- Hesperetin 3-O-Glucuronide (Aglycone Of Hesperidin) [cytosol] -> Hesperetin 3-O-Glucuronide (Aglycone Of Hesperidin) [periplasm]. beta-glucuronidase reaction product export Hesperetin 3-O-Glucuronide (Aglycone Of Hesperidin), periplasmatic, no gene assigned.
- Hesperetin 3-O-Sulfate [cytosol] -> Hesperetin 3-O-Sulfate [periplasm]. beta-glucuronidase reaction product export Hesperetin 3-O-Sulfate, periplasmatic, no gene assigned.
- Hesperetin 3-O-Sulfate [extracellular space] <-> Hesperetin 3-O-Sulfate [periplasm]. Hesperetin 3-O-Sulfate diffusion extracellular to periplasm, no gene assigned.
- Hesperetin 7-O-Glucuronide 3-Sulfate [extracellular space] <-> Hesperetin 7-O-Glucuronide 3-Sulfate [periplasm]. Hesperetin 7-O-Glucuronide 3-Sulfate diffusion extracellular to periplasm, no gene assigned.
- H+ [periplasm] + Hesperetin 7-O-Glucuronide 3-Sulfate [periplasm] -> H+ [cytosol] + Hesperetin 7-O-Glucuronide 3-Sulfate [cytosol]. Glucuronate transport in via proton symport Hesperetin 7-O-Glucuronide 3-Sulfate, periplasmatic, no gene assigned.
- Hesperetin 7-O-Glucuronide (Aglycone Of Hesperidin) [extracellular space] <-> Hesperetin 7-O-Glucuronide (Aglycone Of Hesperidin) [periplasm]. Hesperetin 7-O-Glucuronide (Aglycone Of Hesperidin) diffusion extracellular to periplasm, no gene assigned.
- H+ [periplasm] + Hesperetin 7-O-Glucuronide (Aglycone Of Hesperidin) [periplasm] -> H+ [cytosol] + Hesperetin 7-O-Glucuronide (Aglycone Of Hesperidin) [cytosol]. Glucuronate transport in via proton symport Hesperetin 7-O-Glucuronide (Aglycone Of Hesperidin), periplasmatic, no gene assigned.
- Hesperetin 7-O-Glucuronide (Aglycone Of Hesperidin) [cytosol] -> Hesperetin 7-O-Glucuronide (Aglycone Of Hesperidin) [periplasm]. beta-glucuronidase reaction product export Hesperetin 7-O-Glucuronide (Aglycone Of Hesperidin), periplasmatic, no gene assigned.
- Hesperetin 7-O-Sulfate [cytosol] -> Hesperetin 7-O-Sulfate [periplasm]. beta-glucuronidase reaction product export Hesperetin 7-O-Sulfate, periplasmatic, no gene assigned.
- Hesperetin 7-O-Sulfate [extracellular space] <-> Hesperetin 7-O-Sulfate [periplasm]. Hesperetin 7-O-Sulfate diffusion extracellular to periplasm, no gene assigned.
- Hesperetin [cytosol] -> Hesperetin [periplasm]. beta-glucuronidase reaction product export Hesperetin, periplasmatic, no gene assigned.
- Hesperetin [extracellular space] <-> Hesperetin [periplasm]. Hesperetin diffusion extracellular to periplasm, no gene assigned.
- Hypoxanthine [extracellular space] <-> Hypoxanthine [periplasm]. Hypoxanthine diffusion extracellular to periplasm, no gene assigned.
- Hypoxanthine [periplasm] -> Hypoxanthine [cytosol]. Hypoxanthine transport irreversible, periplasmatic, no gene assigned.
- H+ [extracellular space] <-> H+ [periplasm]. proton diffusion extracellular to periplasm, no gene assigned.
- ibuprofen acyl glucuronide [extracellular space] <-> ibuprofen acyl glucuronide [periplasm]. ibuprofen acyl glucuronide diffusion extracellular to periplasm, no gene assigned.
- H+ [periplasm] + ibuprofen acyl glucuronide [periplasm] -> H+ [cytosol] + ibuprofen acyl glucuronide [cytosol]. Glucuronate transport in via proton symport ibuprofen acyl glucuronide, periplasmatic, no gene assigned.
- ibuprofen-S [cytosol] -> ibuprofen-S [periplasm]. beta-glucuronidase reaction product export ibuprofen-S, periplasmatic, no gene assigned.
- ibuprofen-S [extracellular space] <-> ibuprofen-S [periplasm]. ibuprofen-S diffusion extracellular to periplasm, no gene assigned.
- L-Idonate [extracellular space] <-> L-Idonate [periplasm]. L-Idonate diffusion extracellular to periplasm, no gene assigned.
- H+ [periplasm] + L-Idonate [periplasm] <-> H+ [cytosol] + L-Idonate [cytosol]. L-idonate transport via proton symport, reversible, periplasmatic (EC 3.6.3), no gene assigned.
- L-isoleucine [extracellular space] <-> L-isoleucine [periplasm]. L-isoleucine diffusion extracellular to periplasm, no gene assigned.
- ATP [cytosol] + H2O [cytosol] + L-isoleucine [periplasm] -> ADP [cytosol] + H+ [cytosol] + L-isoleucine [cytosol] + phosphate [cytosol]. L-isoleucine transport via ABC system, periplasmatic, no gene assigned.
- H+ [periplasm] + L-isoleucine [periplasm] <-> H+ [cytosol] + L-isoleucine [cytosol]. L-isoleucine reversible transport via proton symport, periplasmatic, no gene assigned.
- Indomethacin Glucuronide [extracellular space] <-> Indomethacin Glucuronide [periplasm]. Indomethacin Glucuronide diffusion extracellular to periplasm, no gene assigned.
- H+ [periplasm] + Indomethacin Glucuronide [periplasm] -> H+ [cytosol] + Indomethacin Glucuronide [cytosol]. Glucuronate transport in via proton symport Indomethacin Glucuronide, periplasmatic, no gene assigned.
- Indomethacin [cytosol] -> Indomethacin [periplasm]. beta-glucuronidase reaction product export Indomethacin, periplasmatic, no gene assigned.
- Indomethacin [extracellular space] <-> Indomethacin [periplasm]. Indomethacin diffusion extracellular to periplasm, no gene assigned.
- indole-3-acetate [extracellular space] <-> indole-3-acetate [periplasm]. indole-3-acetate diffusion extracellular to periplasm, no gene assigned.
- H+ [periplasm] + indole-3-acetate [periplasm] <-> H+ [cytosol] + indole-3-acetate [cytosol]. Indole-3-acetate transport in via proton symport reversible, periplasmatic, no gene assigned.
- Indole [extracellular space] <-> Indole [periplasm]. Indole diffusion extracellular to periplasm, no gene assigned.
- H+ [periplasm] + Indole [periplasm] <-> H+ [cytosol] + Indole [cytosol]. Indole transport via proton symport, reversible, periplasmatic, no gene assigned.
- Inosine [extracellular space] <-> Inosine [periplasm]. Inosine diffusion extracellular to periplasm, no gene assigned.
- H+ [periplasm] + Inosine [periplasm] <-> H+ [cytosol] + Inosine [cytosol]. Inosine Transport in via Proton Symport, Reversible, periplasmatic, no gene assigned.
- Indanyl Glucuronide M1 [extracellular space] <-> Indanyl Glucuronide M1 [periplasm]. Indanyl Glucuronide M1 diffusion extracellular to periplasm, no gene assigned.
- H+ [periplasm] + Indanyl Glucuronide M1 [periplasm] -> H+ [cytosol] + Indanyl Glucuronide M1 [cytosol]. Glucuronate transport in via proton symport Indanyl Glucuronide M1, periplasmatic, no gene assigned.
- Indinavir [cytosol] -> Indinavir [periplasm]. beta-glucuronidase reaction product export Indinavir, periplasmatic, no gene assigned.
- Indinavir [extracellular space] <-> Indinavir [periplasm]. Indinavir diffusion extracellular to periplasm, no gene assigned.
- Isethionic acid [extracellular space] <-> Isethionic acid [periplasm]. Isethionic acid diffusion extracellular to periplasm, no gene assigned.
- ATP [cytosol] + H2O [cytosol] + Isethionic acid [periplasm] -> ADP [cytosol] + H+ [cytosol] + Isethionic acid [cytosol] + phosphate [cytosol]. isethionate transport via ABC system, periplasmatic, no gene assigned.
- Isoniazid [extracellular space] <-> Isoniazid [periplasm]. Isoniazid diffusion extracellular to periplasm, no gene assigned.
- Isoniazid [periplasm] <-> Isoniazid [cytosol]. Isoniazid permease, periplasmatic, no gene assigned.
- Isosorbide 5-Mononitrate 2-Beta-D-Glucuronide [extracellular space] <-> Isosorbide 5-Mononitrate 2-Beta-D-Glucuronide [periplasm]. Isosorbide 5-Mononitrate 2-Beta-D-Glucuronide diffusion extracellular to periplasm, no gene assigned.
- H+ [periplasm] + Isosorbide 5-Mononitrate 2-Beta-D-Glucuronide [periplasm] -> H+ [cytosol] + Isosorbide 5-Mononitrate 2-Beta-D-Glucuronide [cytosol]. Glucuronate transport in via proton symport Isosorbide 5-Mononitrate 2-Beta-D-Glucuronide, periplasmatic, no gene assigned.
- Isosorbide 5-Mononitrate [cytosol] -> Isosorbide 5-Mononitrate [periplasm]. beta-glucuronidase reaction product export Isosorbide 5-Mononitrate, periplasmatic, no gene assigned.
- Isosorbide 5-Mononitrate [extracellular space] <-> Isosorbide 5-Mononitrate [periplasm]. Isosorbide 5-Mononitrate  diffusion extracellular to periplasm, no gene assigned.
- Ketoprofen Glucuronide [extracellular space] <-> Ketoprofen Glucuronide [periplasm]. Ketoprofen Glucuronide diffusion extracellular to periplasm, no gene assigned.
- H+ [periplasm] + Ketoprofen Glucuronide [periplasm] -> H+ [cytosol] + Ketoprofen Glucuronide [cytosol]. Glucuronate transport in via proton symport Ketoprofen Glucuronide, periplasmatic, no gene assigned.
- Ketoprofen (2-(3-Benzoylphenyl)Propionic Acid) [cytosol] -> Ketoprofen (2-(3-Benzoylphenyl)Propionic Acid) [periplasm]. beta-glucuronidase reaction product export Ketoprofen (2-(3-Benzoylphenyl)Propionic Acid), periplasmatic, no gene assigned.
- Ketoprofen (2-(3-Benzoylphenyl)Propionic Acid) [extracellular space] <-> Ketoprofen (2-(3-Benzoylphenyl)Propionic Acid) [periplasm]. Ketoprofen (2-(3-Benzoylphenyl)Propionic Acid) diffusion extracellular to periplasm, no gene assigned.
- potassium [extracellular space] <-> potassium [periplasm]. potassium diffusion extracellular to periplasm, no gene assigned.
- potassium [periplasm] <-> potassium [cytosol]. potassium transport via uniport reversible (facilitated diffusion), periplasmatic, no gene assigned.
- H+ [periplasm] + potassium [cytosol] -> H+ [cytosol] + potassium [periplasm]. potassium proton antiporter irreversible, periplasmatic, no gene assigned.
- Lactulose [extracellular space] <-> Lactulose [periplasm]. Lactulose diffusion extracellular to periplasm, no gene assigned.
- H+ [periplasm] + Lactulose [periplasm] <-> H+ [cytosol] + Lactulose [cytosol]. Lactulose transport via proton symport, periplasmatic, no gene assigned.
- D-lactate [extracellular space] <-> D-lactate [periplasm]. D-lactate diffusion extracellular to periplasm, no gene assigned.
- H+ [periplasm] + D-lactate [periplasm] <-> H+ [cytosol] + D-lactate [cytosol]. D-Lactate Transport via Proton Symport, periplasmatic, no gene assigned.
- L-lactate [extracellular space] <-> L-lactate [periplasm]. L-lactate diffusion extracellular to periplasm, no gene assigned.
- H+ [periplasm] + L-lactate [periplasm] <-> H+ [cytosol] + L-lactate [cytosol]. L-Lactate Reversible Transport via Proton Symport, periplasmatic, no gene assigned.
- Lactose [extracellular space] <-> Lactose [periplasm]. Lactose diffusion extracellular to periplasm, no gene assigned.
- ATP [cytosol] + H2O [cytosol] + Lactose [periplasm] -> ADP [cytosol] + H+ [cytosol] + Lactose [cytosol] + phosphate [cytosol]. lactose transport via ABC system (import), periplasmatic, no gene assigned.
- H+ [periplasm] + Lactose [periplasm] <-> H+ [cytosol] + Lactose [cytosol]. Lactose transport via proton symport, periplasmatic, no gene assigned.
- L-cysteate(1-) [extracellular space] <-> L-cysteate(1-) [periplasm]. L-cysteate(1-) diffusion extracellular to periplasm, no gene assigned.
- L-cysteate(1-) [periplasm] + ATP [cytosol] + H2O [cytosol] -> L-cysteate(1-) [cytosol] + ADP [cytosol] + H+ [cytosol] + phosphate [cytosol]. L-cysteate transport via ABC system, periplasmatic, no gene assigned.
- L-leucine [extracellular space] <-> L-leucine [periplasm]. L-leucine diffusion extracellular to periplasm, no gene assigned.
- ATP [cytosol] + H2O [cytosol] + L-leucine [periplasm] -> ADP [cytosol] + H+ [cytosol] + L-leucine [cytosol] + phosphate [cytosol]. L-leucine transport via ABC system, periplasmatic, no gene assigned.
- H+ [periplasm] + L-leucine [periplasm] <-> H+ [cytosol] + L-leucine [cytosol]. L-leucine reversible transport via proton symport, periplasmatic, no gene assigned.
- Losartan-E3174/ losartan-M6 [cytosol] -> Losartan-E3174/ losartan-M6 [periplasm]. beta-glucuronidase reaction product export Losartan-E3174/ losartan-M6, periplasmatic, no gene assigned.
- Losartan-E3174/ losartan-M6 [extracellular space] <-> Losartan-E3174/ losartan-M6 [periplasm]. Losartan-E3174/ losartan-M6 diffusion extracellular to periplasm, no gene assigned.
- Losartan-N1-glucuronide [extracellular space] <-> Losartan-N1-glucuronide [periplasm]. Losartan-N1-glucuronide diffusion extracellular to periplasm, no gene assigned.
- H+ [periplasm] + Losartan-N1-glucuronide [periplasm] -> H+ [cytosol] + Losartan-N1-glucuronide [cytosol]. Glucuronate transport in via proton symport Losartan-N1-glucuronide, periplasmatic, no gene assigned.
- Losartan-M4 (glucuronide derivative) [extracellular space] <-> Losartan-M4 (glucuronide derivative) [periplasm]. Losartan-M4 (glucuronide derivative) diffusion extracellular to periplasm, no gene assigned.
- H+ [periplasm] + Losartan-M4 (glucuronide derivative) [periplasm] -> H+ [cytosol] + Losartan-M4 (glucuronide derivative) [cytosol]. Glucuronate transport in via proton symport Losartan-M4 (glucuronide derivative), periplasmatic, no gene assigned.
- Losartan-N2-glucuronide / Losartan-M7 [extracellular space] <-> Losartan-N2-glucuronide / Losartan-M7 [periplasm]. Losartan-N2-glucuronide / Losartan-M7 diffusion extracellular to periplasm, no gene assigned.
- H+ [periplasm] + Losartan-N2-glucuronide / Losartan-M7 [periplasm] -> H+ [cytosol] + Losartan-N2-glucuronide / Losartan-M7 [cytosol]. Glucuronate transport in via proton symport Losartan-N2-glucuronide / Losartan-M7, periplasmatic, no gene assigned.
- Losartan [cytosol] -> Losartan [periplasm]. beta-glucuronidase reaction product export Losartan, periplasmatic, no gene assigned.
- Losartan [extracellular space] <-> Losartan [periplasm]. Losartan diffusion extracellular to periplasm, no gene assigned.
- Glycodeoxycholic Acid [extracellular space] <-> Glycodeoxycholic Acid [periplasm]. Glycodeoxycholic Acid diffusion extracellular to periplasm, no gene assigned.
- Maltohexaose [extracellular space] <-> Maltohexaose [periplasm]. Maltohexaose diffusion extracellular to periplasm, no gene assigned.
- ATP [cytosol] + H2O [cytosol] + Maltohexaose [periplasm] -> ADP [cytosol] + H+ [cytosol] + Maltohexaose [cytosol] + phosphate [cytosol]. maltohexaose transport via ABC system, periplasmatic, no gene assigned.
- maltotriose [extracellular space] <-> maltotriose [periplasm]. maltotriose diffusion extracellular to periplasm, no gene assigned.
- ATP [cytosol] + H2O [cytosol] + maltotriose [periplasm] -> ADP [cytosol] + H+ [cytosol] + maltotriose [cytosol] + phosphate [cytosol]. Maltotriose transport via ABC system, periplasmatic (EC 3.6.3), no gene assigned.
- Maltose [extracellular space] <-> Maltose [periplasm]. Maltose diffusion extracellular to periplasm, no gene assigned.
- ATP [cytosol] + H2O [cytosol] + Maltose [periplasm] -> ADP [cytosol] + H+ [cytosol] + Maltose [cytosol] + phosphate [cytosol]. maltose transport via ABC system, periplasmatic (EC 3.6.3.19), no gene assigned.
- Maltose [periplasm] + Phosphoenolpyruvate [cytosol] -> Maltose 6-phosphate [cytosol] + Pyruvate [cytosol]. maltose transport via PEP:Pyr PTS, periplasmatic, no gene assigned.
- L-malate [extracellular space] <-> L-malate [periplasm]. (S)-malate(2-) diffusion extracellular to periplasm, no gene assigned.
- 2 H+ [periplasm] + L-malate [periplasm] -> 2 H+ [cytosol] + L-malate [cytosol]. Malate transport via proton symport (2 H), periplasmatic, no gene assigned.
- H+ [periplasm] + L-malate [periplasm] <-> H+ [cytosol] + L-malate [cytosol]. L-malate reversible transport via proton symport, periplasmatic, no gene assigned.
- D-Mannose 6-phosphate [extracellular space] <-> D-Mannose 6-phosphate [periplasm]. D-Mannose 6-phosphate diffusion extracellular to periplasm, no gene assigned.
- D-Mannose 6-phosphate [periplasm] + 2 phosphate [cytosol] -> D-Mannose 6-phosphate [cytosol] + 2 phosphate [periplasm]. Mannose-6-phosphate transport via phosphate antiport, periplasmatic, no gene assigned.
- mannotriose (beta-1,4) [extracellular space] <-> mannotriose (beta-1,4) [periplasm]. mannotriose (beta-1,4) diffusion extracellular to periplasm, no gene assigned.
- ATP [cytosol] + H2O [cytosol] + mannotriose (beta-1,4) [periplasm] -> ADP [cytosol] + H+ [cytosol] + mannotriose (beta-1,4) [cytosol] + phosphate [cytosol]. mannotriose transport via ABC transporter, periplasmatic, no gene assigned.
- D-Mannose [extracellular space] <-> D-Mannose [periplasm]. D-Mannose diffusion extracellular to periplasm, no gene assigned.
- ATP [cytosol] + H2O [cytosol] + D-Mannose [periplasm] -> ADP [cytosol] + H+ [cytosol] + D-Mannose [cytosol] + phosphate [cytosol]. mannose transport via ABC transporter, periplasmatic, no gene assigned.
- D-Mannose [periplasm] + Phosphoenolpyruvate [cytosol] -> D-Mannose 6-phosphate [cytosol] + Pyruvate [cytosol]. D-mannose transport via PEP:Pyr PTS, periplasmatic, no gene assigned.
- Midazolam-Glucuronide [extracellular space] <-> Midazolam-Glucuronide [periplasm]. Midazolam-Glucuronide diffusion extracellular to periplasm, no gene assigned.
- H+ [periplasm] + Midazolam-Glucuronide [periplasm] -> H+ [cytosol] + Midazolam-Glucuronide [cytosol]. Glucuronate transport in via proton symport Midazolam-glucuronide, periplasmatic, no gene assigned.
- Midazolam Glucuronide [extracellular space] <-> Midazolam Glucuronide [periplasm]. Midazolam Glucuronide diffusion extracellular to periplasm, no gene assigned.
- H+ [periplasm] + Midazolam Glucuronide [periplasm] -> H+ [cytosol] + Midazolam Glucuronide [cytosol]. Glucuronate transport in via proton symport Midazolam Glucuronide, periplasmatic, no gene assigned.
- Midazolam [cytosol] -> Midazolam [periplasm]. beta-glucuronidase reaction product export Midazolam, periplasmatic, no gene assigned.
- Midazolam [extracellular space] <-> Midazolam [periplasm]. Midazolam diffusion extracellular to periplasm, no gene assigned.
- Melibiose [extracellular space] <-> Melibiose [periplasm]. Melibiose diffusion extracellular to periplasm, no gene assigned.
- H+ [periplasm] + Melibiose [periplasm] <-> H+ [cytosol] + Melibiose [cytosol]. Melibiose transport in via symport, reversible, periplasmatic, no gene assigned.
- methanol [extracellular space] <-> methanol [periplasm]. methanol diffusion extracellular to periplasm, no gene assigned.
- methanol [periplasm] <-> methanol [cytosol]. Methanol Diffusion, periplasmatic, no gene assigned.
- L-methionyl-L-alanine [extracellular space] <-> L-methionyl-L-alanine [periplasm]. L-methionyl-L-alanine diffusion extracellular to periplasm, no gene assigned.
- ATP [cytosol] + H2O [cytosol] + L-methionyl-L-alanine [periplasm] -> ADP [cytosol] + H+ [cytosol] + L-methionyl-L-alanine [cytosol] + phosphate [cytosol]. L-methionyl-L-alanine transport via ABC system, periplasmatic, no gene assigned.
- L-methionine-R-sulfoxide [extracellular space] <-> L-methionine-R-sulfoxide [periplasm]. L-methionine-R-sulfoxide diffusion extracellular to periplasm, no gene assigned.
- ATP [cytosol] + H2O [cytosol] + L-methionine-R-sulfoxide [periplasm] -> ADP [cytosol] + H+ [cytosol] + L-methionine-R-sulfoxide [cytosol] + phosphate [cytosol]. L-methionine R-oxide transport via ABC system, periplasmatic, no gene assigned.
- L-Methionine Sulfoxide [extracellular space] <-> L-Methionine Sulfoxide [periplasm]. L-Methionine Sulfoxide diffusion extracellular to periplasm, no gene assigned.
- ATP [cytosol] + H2O [cytosol] + L-Methionine Sulfoxide [periplasm] -> ADP [cytosol] + H+ [cytosol] + L-Methionine Sulfoxide [cytosol] + phosphate [cytosol]. L-methionine S-oxide transport via ABC system, periplasmatic, no gene assigned.
- D-Methionine [extracellular space] <-> D-Methionine [periplasm]. D-Methionine diffusion extracellular to periplasm, no gene assigned.
- ATP [cytosol] + H2O [cytosol] + D-Methionine [periplasm] -> ADP [cytosol] + H+ [cytosol] + D-Methionine [cytosol] + phosphate [cytosol]. D-methionine transport via ABC system, periplasmatic, no gene assigned.
- L-methionine [extracellular space] <-> L-methionine [periplasm]. L-methionine diffusion extracellular to periplasm, no gene assigned.
- ATP [cytosol] + H2O [cytosol] + L-methionine [periplasm] -> ADP [cytosol] + H+ [cytosol] + L-methionine [cytosol] + phosphate [cytosol]. L-methionine transport via ABC system, periplasmatic, no gene assigned.
- magnesium [extracellular space] <-> magnesium [periplasm]. magnesium diffusion extracellular to periplasm, no gene assigned.
- ATP [cytosol] + H2O [cytosol] + magnesium [periplasm] -> ADP [cytosol] + H+ [cytosol] + magnesium [cytosol] + phosphate [cytosol]. magnesium transport via ABC system, periplasmatic, no gene assigned.
- magnesium [cytosol] <-> magnesium [periplasm]. magnesium transport in/out via permease (no H+), periplasmatic, no gene assigned.
- Misonidazole Glucuronide [extracellular space] <-> Misonidazole Glucuronide [periplasm]. Misonidazole Glucuronide diffusion extracellular to periplasm, no gene assigned.
- H+ [periplasm] + Misonidazole Glucuronide [periplasm] -> H+ [cytosol] + Misonidazole Glucuronide [cytosol]. Glucuronate transport in via proton symport Misonidazole Glucuronide, periplasmatic, no gene assigned.
- Misonidazole [cytosol] -> Misonidazole [periplasm]. beta-glucuronidase reaction product export Misonidazole, periplasmatic, no gene assigned.
- Misonidazole [extracellular space] <-> Misonidazole [periplasm]. Misonidazole diffusion extracellular to periplasm, no gene assigned.
- Menaquinone 8 [cytosol] <-> Menaquinone 8 [periplasm]. Menaquinone Secretion/ Uptake (Menaquinone 8), periplasmatic, no gene assigned.
- Menaquinone 8 [extracellular space] <-> Menaquinone 8 [periplasm]. Menaquinone 8 diffusion extracellular to periplasm, no gene assigned.
- Mn2+ [extracellular space] <-> Mn2+ [periplasm]. Mn2+ diffusion extracellular to periplasm, no gene assigned.
- ATP [cytosol] + H2O [cytosol] + Mn2+ [periplasm] -> ADP [cytosol] + H+ [cytosol] + Mn2+ [cytosol] + phosphate [cytosol]. manganese transport via ABC system, periplasmatic, no gene assigned.
- H+ [periplasm] + Mn2+ [periplasm] -> H+ [cytosol] + Mn2+ [cytosol]. manganese transport in via proton symport, periplasmatic, no gene assigned.